A KEGG organism pathway
Organism: Acinetobacter baumannii AB031 (Prokaryotes > Bacteria > other Gammaproteobacteria > Acinetobacter) (part 3 of 3)
Genes are placed on KEGG's reference pathway by orthology. The organism may not use every step.

[Further reactions]
* Phosphatidylcholine <=> (9Z,12Z,15Z)-Octadecatrienoic acid. Phosphatidylcholine + H2O <=> 2-Acyl-sn-glycero-3-phosphocholine + (9Z,12Z,15Z)-Octadecatrienoic acid (R07860, EC 3.1.1.32). Catalysed by phospholipase A1/A2: IX88_11770.
* Phosphatidylethanolamine <=> 1,2-Diacyl-sn-glycerol. Phosphatidylethanolamine + H2O <=> 1,2-Diacyl-sn-glycerol + Ethanolamine phosphate (R02052, EC 3.1.4.3). Catalysed by phospholipase C: IX88_02540, IX88_12760.
* ADP <=> ATP. ATP + NDP <=> ADP + Nucleoside triphosphate (R00331, EC 2.7.4.6). Catalysed by nucleoside-diphosphate kinase: IX88_04790.
* L-Glutamate 5-semialdehyde <=> L-Glutamyl 5-phosphate. L-Glutamate 5-semialdehyde + Orthophosphate + NADP+ <=> L-Glutamyl 5-phosphate + NADPH + H+ (R03313, EC 1.2.1.41). Catalysed by glutamate-5-semialdehyde dehydrogenase: IX88_04750.
* N-Acetyl-L-glutamate 5-semialdehyde <=> N-Acetyl-L-glutamate 5-phosphate. N-Acetyl-L-glutamate 5-semialdehyde + Orthophosphate + NADP+ <=> N-Acetyl-L-glutamate 5-phosphate + NADPH + H+ (R03443, EC 1.2.1.38). Catalysed by N-acetyl-gamma-glutamyl-phosphate reductase: IX88_11735.
* N-Methylputrescine <=> 1-Methylpyrrolinium. N-Methylputrescine + Oxygen + H+ <=> 1-Methylpyrrolinium + Hydrogen peroxide + Ammonia (R04027, EC 1.4.3.21). Catalysed by primary-amine oxidase: tynA.
* sn-Glycerol 3-phosphate <=> Glycerone phosphate. sn-Glycerol 3-phosphate + NAD+ <=> Glycerone phosphate + NADH + H+ (R00842, EC 1.1.1.94). Catalysed by glycerol-3-phosphate dehydrogenase (NAD(P)+): IX88_14295.
* sn-Glycerol 3-phosphate <=> Glycerone phosphate. sn-Glycerol 3-phosphate + NADP+ <=> Glycerone phosphate + NADPH + H+ (R00844, EC 1.1.1.94). Catalysed by glycerol-3-phosphate dehydrogenase (NAD(P)+): IX88_14295.
* sn-Glycerol 3-phosphate <=> Glycerone phosphate. sn-Glycerol 3-phosphate + FAD <=> Glycerone phosphate + FADH2 (R00848, EC 1.1.5.3). Catalysed by glycerol-3-phosphate dehydrogenase: IX88_16505.
* sn-Glycerol 3-phosphate <=> 1-Acyl-sn-glycerol 3-phosphate. sn-Glycerol 3-phosphate + Acyl-CoA <=> 1-Acyl-sn-glycerol 3-phosphate + CoA (R00851, EC 2.3.1.15). Catalysed by glycerol-3-phosphate O-acyltransferase: IX88_00220.
* D-Ribulose 5-phosphate <=> D-Xylulose 5-phosphate (R01529, EC 5.1.3.1). Catalysed by ribulose-phosphate 3-epimerase: IX88_05475.
* 2-Polyprenyl-6-methoxyphenol <=> 2-Polyprenyl-6-methoxy-1,4-benzoquinone. 2-Polyprenyl-6-methoxyphenol + Oxygen <=> 2-Polyprenyl-6-methoxy-1,4-benzoquinone + H2O (R08773, EC 1.14.13.-). Catalysed by 2-octaprenyl-6-methoxyphenol hydroxylase: IX88_07240.
* 2-Polyprenyl-6-methoxy-1,4-benzoquinone <=> 2-Polyprenyl-3-methyl-6-methoxy-1,4-benzoquinone. 2-Polyprenyl-6-methoxy-1,4-benzoquinone + S-Adenosyl-L-methionine <=> 2-Polyprenyl-3-methyl-6-methoxy-1,4-benzoquinone + S-Adenosyl-L-homocysteine (R08774). Catalysed by demethylmenaquinone methyltransferase / 2-methoxy-6-polyprenyl-1,4-benzoquinol methylase: IX88_04055.
* 2-Polyprenyl-3-methyl-6-methoxy-1,4-benzoquinone <=> 2-Polyprenyl-3-methyl-5-hydroxy-6-methoxy-1,4-benzoquinone. 2-Polyprenyl-3-methyl-6-methoxy-1,4-benzoquinone + Reduced acceptor + Oxygen <=> 2-Polyprenyl-3-methyl-5-hydroxy-6-methoxy-1,4-benzoquinone + Acceptor + H2O (R08775, EC 1.14.13.-). Catalysed by 3-demethoxyubiquinol 3-hydroxylase: IX88_13210.
* D-Fructose 1,6-bisphosphate <=> Glycerone phosphate + D-Glyceraldehyde 3-phosphate (R01068, EC 4.1.2.13). Catalysed by fructose-bisphosphate aldolase, class II: IX88_09745.
* D-Glyceraldehyde 3-phosphate <=> Glycerone phosphate (R01015, EC 5.3.1.1). Catalysed by triosephosphate isomerase (TIM): IX88_03945.
* D-Glyceraldehyde 3-phosphate <=> 3-Phospho-D-glyceroyl phosphate. D-Glyceraldehyde 3-phosphate + Orthophosphate + NAD+ <=> 3-Phospho-D-glyceroyl phosphate + NADH + H+ (R01061, EC 1.2.1.12). Catalysed by glyceraldehyde 3-phosphate dehydrogenase (phosphorylating): IX88_07960, IX88_15710.
* D-Glyceraldehyde 3-phosphate + D-Fructose 6-phosphate <=> D-Erythrose 4-phosphate + D-Xylulose 5-phosphate. D-Fructose 6-phosphate + D-Glyceraldehyde 3-phosphate <=> D-Erythrose 4-phosphate + D-Xylulose 5-phosphate (R01067, EC 2.2.1.1). Catalysed by transketolase: IX88_06855, IX88_06860, IX88_09610.
* D-Glyceraldehyde 3-phosphate + Sedoheptulose 7-phosphate <=> D-Xylulose 5-phosphate + D-Ribose 5-phosphate. Sedoheptulose 7-phosphate + D-Glyceraldehyde 3-phosphate <=> D-Ribose 5-phosphate + D-Xylulose 5-phosphate (R01641, EC 2.2.1.1). Catalysed by transketolase: IX88_06855, IX88_06860, IX88_09610.
* D-Ribose 5-phosphate <=> 5-Phospho-alpha-D-ribose 1-diphosphate. ATP + D-Ribose 5-phosphate <=> AMP + 5-Phospho-alpha-D-ribose 1-diphosphate (R01049, EC 2.7.6.1). Catalysed by ribose-phosphate pyrophosphokinase: IX88_06135, IX88_11085.
* D-Ribose 5-phosphate <=> D-Ribulose 5-phosphate (R01056, EC 5.3.1.6). Catalysed by ribose 5-phosphate isomerase A: IX88_11750.
* D-Glyceraldehyde 3-phosphate + Sedoheptulose 7-phosphate <=> D-Erythrose 4-phosphate + D-Fructose 6-phosphate. Sedoheptulose 7-phosphate + D-Glyceraldehyde 3-phosphate <=> D-Erythrose 4-phosphate + D-Fructose 6-phosphate (R08575, EC 2.2.1.2). Catalysed by transaldolase: IX88_12825.
* D-Fructose 6-phosphate <=> D-Fructose 1,6-bisphosphate. D-Fructose 1,6-bisphosphate + H2O <=> D-Fructose 6-phosphate + Orthophosphate (R00762, EC 3.1.3.11). Catalysed by fructose-1,6-bisphosphatase I: IX88_16010.
* 2-Oxoadipate <=> Glutaryl-CoA. 2-Oxoadipate + CoA + NAD+ <=> Glutaryl-CoA + CO2 + NADH + H+ (R01933, EC 1.2.1.-). Catalysed by dihydrolipoyl dehydrogenase: IX88_10470, IX88_16685, IX88_17845; 2-oxoglutarate dehydrogenase E2 component (dihydrolipoamide succinyltransferase): IX88_16690.
* Glutaryl-CoA <=> Crotonoyl-CoA. Glutaryl-CoA + Electron-transferring flavoprotein <=> Crotonoyl-CoA + Reduced electron-transferring flavoprotein + CO2 (R02488, EC 1.3.8.6). Catalysed by glutaryl-CoA dehydrogenase: IX88_05565.
* Indole <=> L-Tryptophan. L-Serine + Indole <=> L-Tryptophan + H2O (R00674, EC 4.2.1.20). Catalysed by tryptophan synthase alpha chain: IX88_17525; tryptophan synthase beta chain: IX88_10420, IX88_17550.
* Shikimate <=> 3-Dehydroshikimate. Shikimate + PQQ <=> 3-Dehydroshikimate + PQQH2 (R02415, EC 1.1.5.8). Catalysed by quinate dehydrogenase (quinone): IX88_11575.
* Propanoyl-CoA <=> (S)-Methylmalonyl-CoA. ATP + Propanoyl-CoA + HCO3- <=> ADP + Orthophosphate + (S)-Methylmalonyl-CoA (R01859, EC 6.4.1.3). Catalysed by acetyl-CoA/propionyl-CoA/long-chain acyl-CoA carboxylase, biotin carboxylase, biotin carboxyl carrier protein: IX88_08520.
* Prephenate <=> 3-(4-Hydroxyphenyl)pyruvate. Prephenate + NAD+ <=> 3-(4-Hydroxyphenyl)pyruvate + CO2 + NADH + H+ (R01728, EC 1.3.1.12). Catalysed by cyclohexadieny/prephenate dehydrogenase / 3-phosphoshikimate 1-carboxyvinyltransferase: IX88_14375.
* Isocitrate <=> Oxalosuccinate. Isocitrate + NADP+ <=> Oxalosuccinate + NADPH + H+ (R01899, EC 1.1.1.42). Catalysed by isocitrate dehydrogenase: IX88_15590, IX88_15600.
* Oxalosuccinate <=> 2-Oxoglutarate. Oxalosuccinate <=> 2-Oxoglutarate + CO2 (R00268, EC 1.1.1.42). Catalysed by isocitrate dehydrogenase: IX88_15590, IX88_15600.
* (S)-Malate <=> Oxaloacetate. (S)-Malate + Quinone <=> Oxaloacetate + Hydroquinone (R00361, EC 1.1.5.4). Catalysed by malate dehydrogenase (quinone): IX88_06635.
* (S)-Malate <=> Fumarate. (S)-Malate <=> Fumarate + H2O (R01082, EC 4.2.1.2). Catalysed by fumarate hydratase, class I: IX88_04705; fumarate hydratase, class II: IX88_12160.
* D-Glucose 1-phosphate <=> alpha-D-Glucose 6-phosphate (R00959, EC 5.4.2.2). Catalysed by phosphomannomutase / phosphoglucomutase: IX88_06410.
* alpha-D-Glucose 6-phosphate <=> beta-D-Glucose 6-phosphate (R02739, EC 5.3.1.9). Catalysed by glucose-6-phosphate isomerase: IX88_02640.
* D-Glucono-1,5-lactone 6-phosphate <=> 6-Phospho-D-gluconate. D-Glucono-1,5-lactone 6-phosphate + H2O <=> 6-Phospho-D-gluconate (R02035, EC 3.1.1.31). Catalysed by 6-phosphogluconolactonase: IX88_12745.
* alpha-D-Glucose 6-phosphate <=> beta-D-Fructose 6-phosphate (R02740, EC 5.3.1.9). Catalysed by glucose-6-phosphate isomerase: IX88_02640.
* alpha-D-Glucose 6-phosphate <=> D-Fructose 6-phosphate (R13199, EC 5.3.1.9). Catalysed by glucose-6-phosphate isomerase: IX88_02640.
* D-Glucose 1-phosphate <=> D-Glucose 6-phosphate (R08639, EC 5.4.2.2). Catalysed by phosphomannomutase / phosphoglucomutase: IX88_06410.
* D-Gluconic acid <=> 6-Phospho-D-gluconate. ATP + D-Gluconic acid <=> ADP + 6-Phospho-D-gluconate (R01737, EC 2.7.1.12). Catalysed by gluconokinase: IX88_04740.
* D-Glucose <=> D-Glucono-1,5-lactone. D-Glucose + Ubiquinone <=> D-Glucono-1,5-lactone + Ubiquinol (R06620, EC 1.1.5.2). Catalysed by quinoprotein glucose dehydrogenase: IX88_11290, IX88_11955, IX88_17425.
* D-Glucose 6-phosphate <=> D-Fructose 6-phosphate (R00771, EC 5.3.1.9). Catalysed by glucose-6-phosphate isomerase: IX88_02640.
* 1D-myo-Inositol 3-phosphate <=> myo-Inositol. 1D-myo-Inositol 3-phosphate + H2O <=> myo-Inositol + Orthophosphate (R01187, EC 3.1.3.25). Catalysed by myo-inositol-1(or 4)-monophosphatase: IX88_00295.
* L-Homoserine <=> O-Succinyl-L-homoserine. Succinyl-CoA + L-Homoserine <=> CoA + O-Succinyl-L-homoserine (R01777, EC 2.3.1.46). Catalysed by homoserine O-acetyltransferase/O-succinyltransferase: IX88_04660.
* Succinate <=> Succinyl-CoA. ATP + Succinate + CoA <=> ADP + Orthophosphate + Succinyl-CoA (R00405, EC 6.2.1.5). Catalysed by succinyl-CoA synthetase alpha subunit: IX88_16675; succinyl-CoA synthetase beta subunit: sucC (IX88_16680).
* Succinate <=> Fumarate. Quinone + Succinate <=> Hydroquinone + Fumarate (R02164, EC 1.3.5.1). Catalysed by succinate dehydrogenase flavoprotein subunit: IX88_16705; succinate dehydrogenase iron-sulfur subunit: sdhB (IX88_16700); succinate dehydrogenase cytochrome b subunit: IX88_16715; succinate dehydrogenase membrane anchor subunit: IX88_16710.
* Succinate <=> Succinyl-CoA. Succinyl-CoA + Acetate <=> Acetyl-CoA + Succinate (R10343, EC 2.8.3.18). Catalysed by succinyl-CoA:acetate CoA-transferase: IX88_00920.
* L-Threonine <=> 2-Oxobutanoate. L-Threonine <=> 2-Oxobutanoate + Ammonia (R00996, EC 4.3.1.19). Catalysed by threonine dehydratase: IX88_11755, IX88_17125.
* beta-Citronellol <=> (R)-(+)-Citronellal. beta-Citronellol + NAD+ <=> (R)-(+)-Citronellal + NADH + H+ (R10125, EC 1.1.1.-). Catalysed by citronellol/citronellal dehydrogenase: IX88_17985.
* Penicillin <=> 6-Aminopenicillanate. Penicillin + H2O <=> Carboxylate + 6-Aminopenicillanate (R02170, EC 3.5.1.11). Catalysed by penicillin G amidase: IX88_11435.
* Fe-coproporphyrin III <=> Coproporphyrin III. Fe-coproporphyrin III + 2 H+ <=> Coproporphyrin III + Fe2+ (R11329, EC 4.99.1.9). Catalysed by protoporphyrin/coproporphyrin ferrochelatase: IX88_04200.
* Aminofructose 6-phosphate <=> Iminoerythrose 4-phosphate. Aminofructose 6-phosphate + D-Ribose 5-phosphate <=> Iminoerythrose 4-phosphate + Sedoheptulose 7-phosphate (R06590, EC 2.2.1.1). Catalysed by transketolase: IX88_06855, IX88_06860, IX88_09610.
* Cadaverine <=> 5-Aminopentanal. Cadaverine + H2O + Oxygen <=> 5-Aminopentanal + Ammonia + Hydrogen peroxide (R06740, EC 1.4.3.21). Catalysed by primary-amine oxidase: tynA.
* AMP <=> ADP. ATP + AMP <=> 2 ADP (R00127, EC 2.7.4.3). Catalysed by adenylate kinase: IX88_07135.
* IMP <=> 1-(5'-Phosphoribosyl)-5-formamido-4-imidazolecarboxamide. IMP + H2O <=> 1-(5'-Phosphoribosyl)-5-formamido-4-imidazolecarboxamide (R01127, EC 3.5.4.10). Catalysed by phosphoribosylaminoimidazolecarboxamide formyltransferase / IMP cyclohydrolase: purH (IX88_13485).
* IMP <=> Xanthosine 5'-phosphate. IMP + NAD+ + H2O <=> Xanthosine 5'-phosphate + NADH + H+ (R01130, EC 1.1.1.205). Catalysed by IMP dehydrogenase: IX88_01385.
* Xanthosine 5'-phosphate <=> Xanthine. Xanthosine 5'-phosphate + Diphosphate <=> Xanthine + 5-Phospho-alpha-D-ribose 1-diphosphate (R02142, EC 2.4.2.22, 2.4.2.8). Catalysed by hypoxanthine phosphoribosyltransferase: IX88_02250; xanthine phosphoribosyltransferase: IX88_18115.
* Xanthosine 5'-phosphate <=> Xanthosine. Xanthosine 5'-phosphate + H2O <=> Xanthosine + Orthophosphate (R02719, EC 3.1.3.5). Catalysed by 5'-nucleotidase: IX88_10750; 5'/3'-nucleotidase: IX88_15360.
* Xanthosine <=> Xanthine. Xanthosine + Orthophosphate <=> Xanthine + alpha-D-Ribose 1-phosphate (R02297, EC 2.4.2.1). Catalysed by purine/pyrimidine-nucleoside phosphorylase: IX88_03910.
* L-Asparagine <=> L-Aspartate. L-Asparagine + H2O <=> L-Aspartate + Ammonia (R00485, EC 3.5.1.1, 3.5.1.38). Catalysed by L-asparaginase: IX88_04415; glutamin-(asparagin-)ase: IX88_09280.
* Sulfate <=> Adenylyl sulfate. ATP + Sulfate <=> Diphosphate + Adenylyl sulfate (R00529, EC 2.7.7.4). Catalysed by sulfate adenylyltransferase subunit 1: cysN (IX88_07025); sulfate adenylyltransferase subunit 2: IX88_07020.
* Ethanol <=> Acetaldehyde. Ethanol + NADP+ <=> Acetaldehyde + NADPH + H+ (R00746, EC 1.1.1.2). Catalysed by alcohol/geraniol dehydrogenase (NADP+): IX88_01975; alcohol dehydrogenase (NADP+): IX88_11120.
* Ethanol <=> Acetaldehyde. Ethanol + NAD+ <=> Acetaldehyde + NADH + H+ (R00754, EC 1.1.1.1). Catalysed by alcohol dehydrogenase: IX88_12750, IX88_16770; S-(hydroxymethyl)glutathione dehydrogenase / alcohol dehydrogenase: IX88_10825; alcohol dehydrogenase: IX88_13035.
* 5-Phosphoribosylamine <=> 5-Phospho-alpha-D-ribose 1-diphosphate. 5-Phosphoribosylamine + Diphosphate + L-Glutamate <=> L-Glutamine + 5-Phospho-alpha-D-ribose 1-diphosphate + H2O (R01072, EC 2.4.2.14). Catalysed by amidophosphoribosyltransferase: IX88_13925.
* L-Leucine <=> 4-Methyl-2-oxopentanoate. L-Leucine + 2-Oxoglutarate <=> 4-Methyl-2-oxopentanoate + L-Glutamate (R01090, EC 2.6.1.42). Catalysed by branched-chain amino acid aminotransferase: IX88_17700.
* Butanoyl-CoA <=> Crotonoyl-CoA. Butanoyl-CoA + FAD <=> FADH2 + Crotonoyl-CoA (R01175, EC 1.3.8.1, 1.3.8.7). Catalysed by butyryl-CoA dehydrogenase: IX88_02830; acyl-CoA dehydrogenase: IX88_07790, IX88_10115, IX88_11540, IX88_18000.
* alpha-D-Glucose <=> beta-D-Glucose (R01602, EC 5.1.3.3). Catalysed by aldose 1-epimerase: IX88_06830.
* Apo-[acyl-carrier protein] <=> Acyl-carrier protein. CoA + Apo-[acyl-carrier protein] <=> Adenosine 3',5'-bisphosphate + Acyl-carrier protein (R01625, EC 2.7.8.7). Catalysed by enterobactin synthetase component D / holo-[acyl-carrier protein] synthase: IX88_15165.
* (S)-3-Hydroxybutanoyl-CoA <=> Acetoacetyl-CoA. (S)-3-Hydroxybutanoyl-CoA + NAD+ <=> Acetoacetyl-CoA + NADH + H+ (R01975, EC 1.1.1.35). Catalysed by 3-hydroxyacyl-CoA dehydrogenase / enoyl-CoA hydratase / 3-hydroxybutyryl-CoA epimerase: IX88_17450; 3-hydroxyacyl-CoA dehydrogenase / enoyl-CoA hydratase / 3-hydroxybutyryl-CoA epimerase / enoyl-CoA isomerase: fadB (IX88_03830).
* N-Acetylornithine <=> N-Acetyl-L-glutamate 5-semialdehyde. N-Acetylornithine + 2-Oxoglutarate <=> N-Acetyl-L-glutamate 5-semialdehyde + L-Glutamate (R02283, EC 2.6.1.11). Catalysed by acetylornithine/N-succinyldiaminopimelate aminotransferase: IX88_11870.
* Long-chain aldehyde <=> Long-chain acyl-CoA. Long-chain aldehyde + CoA + NADP+ <=> Long-chain acyl-CoA + NADPH + H+ (R02620, EC 1.2.1.-). Catalysed by fatty acyl-CoA reductase: IX88_00895.
* Long-chain alcohol <=> Wax ester. Long-chain acyl-CoA + Long-chain alcohol <=> CoA + Wax ester (R13459, EC 2.3.1.75). Catalysed by wax synthase / diacylglycerol O-acyltransferase: IX88_17050.
* (R,R)-Butane-2,3-diol <=> (R)-Acetoin. (R,R)-Butane-2,3-diol + NAD+ <=> (R)-Acetoin + NADH + H+ (R02946, EC 1.1.1.4). Catalysed by (R,R)-butanediol dehydrogenase / meso-butanediol dehydrogenase / diacetyl reductase: IX88_10480; meso-butanediol dehydrogenase / (S,S)-butanediol dehydrogenase / diacetyl reductase: IX88_10475.
* (S)-3-Hydroxybutanoyl-CoA <=> Crotonoyl-CoA. (S)-3-Hydroxybutanoyl-CoA <=> Crotonoyl-CoA + H2O (R03026, EC 4.2.1.17). Catalysed by enoyl-CoA hydratase: IX88_02835, IX88_08735; 3-hydroxyacyl-CoA dehydrogenase / enoyl-CoA hydratase / 3-hydroxybutyryl-CoA epimerase: IX88_17450; 3-hydroxyacyl-CoA dehydrogenase / enoyl-CoA hydratase / 3-hydroxybutyryl-CoA epimerase / enoyl-CoA isomerase: fadB.
* (S)-2-Methylbutanoyl-CoA <=> 2-Methylbut-2-enoyl-CoA. (S)-2-Methylbutanoyl-CoA + Acceptor <=> 2-Methylbut-2-enoyl-CoA + Reduced acceptor (R03172, EC 1.3.8.1, 1.3.8.7). Catalysed by butyryl-CoA dehydrogenase: IX88_02830; acyl-CoA dehydrogenase: IX88_07790, IX88_10115, IX88_11540, IX88_18000.
* (S,S)-Butane-2,3-diol <=> (S)-Acetoin. (S,S)-Butane-2,3-diol + NAD+ <=> (S)-Acetoin + NADH + H+ (R03707, EC 1.1.1.76). Catalysed by meso-butanediol dehydrogenase / (S,S)-butanediol dehydrogenase / diacetyl reductase: IX88_10475.
* 5-Phosphoribosylamine <=> 5'-Phosphoribosylglycinamide. ATP + 5-Phosphoribosylamine + Glycine <=> ADP + Orthophosphate + 5'-Phosphoribosylglycinamide (R04144, EC 6.3.4.13). Catalysed by phosphoribosylamine---glycine ligase: IX88_13490.
* 5'-Phosphoribosylglycinamide <=> 5'-Phosphoribosyl-N-formylglycinamide. 10-Formyltetrahydrofolate + 5'-Phosphoribosylglycinamide <=> Tetrahydrofolate + 5'-Phosphoribosyl-N-formylglycinamide (R04325, EC 2.1.2.2). Catalysed by phosphoribosylglycinamide formyltransferase 1: IX88_16060.
* 5'-Phosphoribosyl-N-formylglycinamide <=> 2-(Formamido)-N1-(5'-phosphoribosyl)acetamidine. ATP + 5'-Phosphoribosyl-N-formylglycinamide + L-Glutamine + H2O <=> ADP + Orthophosphate + 2-(Formamido)-N1-(5'-phosphoribosyl)acetamidine + L-Glutamate (R04463, EC 6.3.5.3). Catalysed by phosphoribosylformylglycinamidine synthase: IX88_15950.
* 2-(Formamido)-N1-(5'-phosphoribosyl)acetamidine <=> Aminoimidazole ribotide. ATP + 2-(Formamido)-N1-(5'-phosphoribosyl)acetamidine <=> ADP + Orthophosphate + Aminoimidazole ribotide (R04208, EC 6.3.3.1). Catalysed by phosphoribosylformylglycinamidine cyclo-ligase: IX88_16055.
* Aminoimidazole ribotide <=> 5-Carboxyamino-1-(5-phospho-D-ribosyl)imidazole. ATP + Aminoimidazole ribotide + HCO3- <=> ADP + Orthophosphate + 5-Carboxyamino-1-(5-phospho-D-ribosyl)imidazole (R07404, EC 6.3.4.18). Catalysed by 5-(carboxyamino)imidazole ribonucleotide synthase: IX88_02310.
* 5-Carboxyamino-1-(5-phospho-D-ribosyl)imidazole <=> 1-(5-Phospho-D-ribosyl)-5-amino-4-imidazolecarboxylate (R07405, EC 5.4.99.18). Catalysed by 5-(carboxyamino)imidazole ribonucleotide mutase: IX88_02305.
* 1-(5-Phospho-D-ribosyl)-5-amino-4-imidazolecarboxylate <=> 1-(5'-Phosphoribosyl)-5-amino-4-(N-succinocarboxamide)-imidazole. ATP + 1-(5-Phospho-D-ribosyl)-5-amino-4-imidazolecarboxylate + L-Aspartate <=> ADP + Orthophosphate + 1-(5'-Phosphoribosyl)-5-amino-4-(N-succinocarboxamide)-imidazole (R04591, EC 6.3.2.6). Catalysed by phosphoribosylaminoimidazole-succinocarboxamide synthase: IX88_01910.
* 1-(5'-Phosphoribosyl)-5-amino-4-(N-succinocarboxamide)-imidazole <=> 1-(5'-Phosphoribosyl)-5-amino-4-imidazolecarboxamide. 1-(5'-Phosphoribosyl)-5-amino-4-(N-succinocarboxamide)-imidazole <=> Fumarate + 1-(5'-Phosphoribosyl)-5-amino-4-imidazolecarboxamide (R04559, EC 4.3.2.2). Catalysed by adenylosuccinate lyase: IX88_15400.
* 1-(5'-Phosphoribosyl)-5-amino-4-imidazolecarboxamide <=> 1-(5'-Phosphoribosyl)-5-formamido-4-imidazolecarboxamide. 10-Formyltetrahydrofolate + 1-(5'-Phosphoribosyl)-5-amino-4-imidazolecarboxamide <=> Tetrahydrofolate + 1-(5'-Phosphoribosyl)-5-formamido-4-imidazolecarboxamide (R04560, EC 2.1.2.3). Catalysed by phosphoribosylaminoimidazolecarboxamide formyltransferase / IMP cyclohydrolase: purH.
* 5'-Phosphoribosylglycinamide <=> 5'-Phosphoribosyl-N-formylglycinamide. Formate + ATP + 5'-Phosphoribosylglycinamide <=> ADP + Orthophosphate + 5'-Phosphoribosyl-N-formylglycinamide (R06974, EC 6.3.1.21). Catalysed by phosphoribosylglycinamide formyltransferase 2: IX88_09325.
* (2S,3S)-3-Hydroxy-2-methylbutanoyl-CoA <=> 2-Methylacetoacetyl-CoA. (2S,3S)-3-Hydroxy-2-methylbutanoyl-CoA + NAD+ <=> 2-Methylacetoacetyl-CoA + NADH + H+ (R04203, EC 1.1.1.35). Catalysed by 3-hydroxyacyl-CoA dehydrogenase / enoyl-CoA hydratase / 3-hydroxybutyryl-CoA epimerase: IX88_17450; 3-hydroxyacyl-CoA dehydrogenase / enoyl-CoA hydratase / 3-hydroxybutyryl-CoA epimerase / enoyl-CoA isomerase: fadB.
* (2S,3S)-3-Hydroxy-2-methylbutanoyl-CoA <=> 2-Methylbut-2-enoyl-CoA. (2S,3S)-3-Hydroxy-2-methylbutanoyl-CoA <=> 2-Methylbut-2-enoyl-CoA + H2O (R04204, EC 4.2.1.17). Catalysed by enoyl-CoA hydratase: IX88_02835, IX88_08735; 3-hydroxyacyl-CoA dehydrogenase / enoyl-CoA hydratase / 3-hydroxybutyryl-CoA epimerase: IX88_17450; 3-hydroxyacyl-CoA dehydrogenase / enoyl-CoA hydratase / 3-hydroxybutyryl-CoA epimerase / enoyl-CoA isomerase: fadB.
* 2-Octaprenyl-6-methoxy-1,4-benzoquinone <=> 2-Octaprenyl-3-methyl-6-methoxy-1,4-benzoquinone. 2-Octaprenyl-6-methoxy-1,4-benzoquinone + S-Adenosyl-L-methionine <=> 2-Octaprenyl-3-methyl-6-methoxy-1,4-benzoquinone + S-Adenosyl-L-homocysteine (R04990). Catalysed by demethylmenaquinone methyltransferase / 2-methoxy-6-polyprenyl-1,4-benzoquinol methylase: IX88_04055.
* 2-Octaprenyl-3-methyl-5-hydroxy-6-methoxy-1,4-benzoquinone <=> Ubiquinone-8. 2-Octaprenyl-3-methyl-5-hydroxy-6-methoxy-1,4-benzoquinone + S-Adenosyl-L-methionine <=> Ubiquinone-8 + S-Adenosyl-L-homocysteine (R05614, EC 2.1.1.64). Catalysed by 2-polyprenyl-6-hydroxyphenyl methylase / 3-demethylubiquinone-9 3-methyltransferase: IX88_02500.
* meso-2,3-Butanediol <=> (S)-Acetoin. meso-2,3-Butanediol + NAD+ <=> (S)-Acetoin + NADH + H+ (R10504, EC 1.1.1.-). Catalysed by (R,R)-butanediol dehydrogenase / meso-butanediol dehydrogenase / diacetyl reductase: IX88_10480.
* meso-2,3-Butanediol <=> (R)-Acetoin. meso-2,3-Butanediol + NAD+ <=> (R)-Acetoin + NADH + H+ (R10505, EC 1.1.1.-). Catalysed by meso-butanediol dehydrogenase / (S,S)-butanediol dehydrogenase / diacetyl reductase: IX88_10475.
* Very-long-chain acyl-CoA <=> Very-long-chain alpha-carboxyacyl-CoA. ATP + Very-long-chain acyl-CoA + HCO3- <=> ADP + Orthophosphate + Very-long-chain alpha-carboxyacyl-CoA (R13256, EC 6.4.1.-). Catalysed by acetyl-CoA/propionyl-CoA/long-chain acyl-CoA carboxylase, biotin carboxylase, biotin carboxyl carrier protein: IX88_08520.
* UDP-glucose <=> D-Glucose 1-phosphate. UTP + D-Glucose 1-phosphate <=> Diphosphate + UDP-glucose (R00289, EC 2.7.7.9). Catalysed by UTP--glucose-1-phosphate uridylyltransferase: IX88_02630.
* UDP-glucose <=> alpha,alpha'-Trehalose 6-phosphate. UDP-glucose + alpha-D-Glucose 6-phosphate <=> UDP + alpha,alpha'-Trehalose 6-phosphate (R02737, EC 2.4.1.15). Catalysed by trehalose 6-phosphate synthase: IX88_06005.
* alpha,alpha'-Trehalose 6-phosphate <=> alpha,alpha-Trehalose. alpha,alpha'-Trehalose 6-phosphate + H2O <=> alpha,alpha-Trehalose + Orthophosphate (R02778, EC 3.1.3.12). Catalysed by trehalose 6-phosphate phosphatase: IX88_06010.
* Enzyme N6-(dihydrolipoyl)lysine + NAD+ <=> Enzyme N6-(lipoyl)lysine + NADH + H+ (R07618, EC 1.8.1.4). Catalysed by dihydrolipoyl dehydrogenase: IX88_10470, IX88_16685, IX88_17845.

The pathway described above: Biosynthesis of secondary metabolites - Acinetobacter baumannii AB031
KEGG pathway abaa01110

[Modules complete in this genome]
* Valine/isoleucine biosynthesis, pyruvate => valine / 2-oxobutanoate => isoleucine (M00019)
* Cysteine biosynthesis, serine => cysteine (M00021)
* Shikimate pathway, phosphoenolpyruvate + erythrose-4P => chorismate (M00022)
* Tryptophan biosynthesis, chorismate => tryptophan (M00023)
* Phenylalanine biosynthesis, chorismate => phenylpyruvate => phenylalanine (M00024)
* Histidine biosynthesis, PRPP => histidine (M00026)
* Tyrosine biosynthesis, chorismate => arogenate => tyrosine (M00040)
* Glyoxylate cycle (M00012)
* Threonine biosynthesis, aspartate => homoserine => threonine (M00018)
* Heme biosynthesis, plants and bacteria, glutamate => heme (M00121)
* Leucine biosynthesis, 2-oxoisovalerate => 2-oxoisocaproate (M00432)
* Siroheme biosynthesis, glutamyl-tRNA => siroheme (M00846)
